Phenylalanine metabolism in Klebsiella pneumoniae subsp pneumoniae KPNIH20
Subsystem of AGORA2 Klebsiella pneumoniae subsp pneumoniae KPNIH20, a genome-scale metabolic model of Klebsiella pneumoniae subsp pneumoniae KPNIH20, version 2.01. It holds 29 reactions and 58 genes.
Reactions are grouped by the subsystem they have in other AGORA2 strains.

reaction | equation | compartment | EC | gene rule | PMID
3HCINNMH: 3-hydroxycinnamate hydroxylase | 3-hydroxycinnamic acid + H+ + NADH + O2 => 2,3-dihydroxicinnamic acid + H2O + NAD+ | cytoplasm | 1.14.13.- | KPNIH20_RS13445 | -
DHCINDO: 2,3-dihydroxycinnamate 1,2-dioxygenase | 2,3-dihydroxicinnamic acid + O2 => H+ + 2-hydroxy-6-ketononatrienedioate | cytoplasm | 1.13.11.16 | KPNIH20_RS13450 | -
HKNTDH: 2-hydroxy-6-ketononotrienedioate hydrolase | H2O + 2-hydroxy-6-ketononatrienedioate => Fumarate + H+ + 2-Oxopent-4-enoate | cytoplasm | 3.7.1.14 | KPNIH20_RS13455 or KPNIH20_RS18880 | -
OP4ENH: 2-oxopent-4-enoate hydratase | H2O + 2-Oxopent-4-enoate => 4-Hydroxy-2-oxopentanoate | cytoplasm | 4.2.1.80 | KPNIH20_RS13460 or WP_002908598.1 | -
HOPNTAL: 4-hydroxy-2-oxopentanoate aldolase | 4-Hydroxy-2-oxopentanoate => Acetaldehyde + Pyruvate | cytoplasm | 4.1.3.39 | KPNIH20_RS13470 or WP_004151836.1 or KPNIH20_RS13470 or WP_004151836.1 | -
3HPPPNH: 3-(3-hydroxy-phenyl)propionate hydroxylase | 3-(3-hydroxy-phenyl)propionate + H+ + NADH + O2 => 3-(2,3-Dihydroxyphenyl)propanoate + H2O + NAD+ | cytoplasm | 1.14.13.- | KPNIH20_RS13445 | -
HPPPNDO: 2,3-dihydroxypheylpropionate 1,2-dioxygenase | 3-(2,3-Dihydroxyphenyl)propanoate + O2 => H+ + 2-Hydroxy-6-oxonona-2,4-diene-1,9-dioate | cytoplasm | 1.13.11.16 | KPNIH20_RS13450 | -
HKNDDH: 2-hydroxy-6-ketonona-2,4-dienedioic acid hydrolase | H2O + 2-Hydroxy-6-oxonona-2,4-diene-1,9-dioate => H+ + 2-Oxopent-4-enoate + Succinate | cytoplasm | 3.7.1.- | KPNIH20_RS13455 or KPNIH20_RS18880 | -
AROH: L-Arogenate hydro-lyase | L-Arogenate + H+ => CO2 + H2O + L-phenylalanine | cytoplasm | 4.2.1.51 | 1128954.3.1531_14.peg | -
PHETA1: Phenylalanine Transaminase | 2-Oxoglutarate + L-phenylalanine <=> L-glutamate + keto-phenylpyruvate | cytoplasm | 2.6.1.1, 2.6.1.42, 2.6.1.5, 2.6.1.57, 2.6.1.58, 2.6.1.9 | 1128954.3.1004_21.peg or 1128954.3.1556_21.peg or 1128954.3.2818_16.peg or 1128954.3.2822_21.peg or 1128954.3.3286_21.peg or 1128954.3.3540_16.peg or 1128954.3.4498_21.peg or 1128954.3.5338_20.peg or 1128954.3.644_21.peg or 1128954.3.645_21.peg or 1128954.3.753_21.peg or 1128954.3.771_21.peg | -
LAGAT: L-arogenate aminotransferase | L-Arogenate + 2-Oxoglutarate <=> L-glutamate + Prephenate | cytoplasm | - | WP_004174227.1 or KPNIH20_RS21985 | -
LARGNAT: L-arogenate:2-oxoglutarate aminotransferase | L-Arogenate + Oxaloacetate <=> L-aspartate + Prephenate | cytoplasm | 2.6.1.57 | 1128954.3.1004_21.peg or 1128954.3.1556_21.peg or 1128954.3.2818_16.peg or 1128954.3.2822_21.peg or 1128954.3.3286_21.peg or 1128954.3.3540_16.peg or 1128954.3.4498_21.peg or 1128954.3.5338_20.peg or 1128954.3.644_21.peg or 1128954.3.645_21.peg or 1128954.3.753_21.peg or 1128954.3.771_21.peg | -
PPNDH: prephenate dehydratase | H+ + Prephenate => CO2 + H2O + keto-phenylpyruvate | cytoplasm | 4.2.1.51 | 1128954.3.1531_14.peg or 1128954.3.4613_10_13.peg | -
PPOR: Phenylpyruvate:Oxygen Oxidoreductase (Hydroxylating, Decarboxylating) | O2 + keto-phenylpyruvate => 2-Hydroxyphenylacetate + CO2 | cytoplasm | 1.13.11.27 | WP_004151843.1 or KPNIH20_RS13405 or KPNIH20_RS13405 or WP_004151843.1 | -
PHYCBOXL: L-Phenylalanine Carboxy-Lyase | H+ + L-phenylalanine => CO2 + 2-phenylethanamine | cytoplasm | 4.1.1.28, 4.1.1.53 | WP_004151857.1 or KPNIH20_RS09205 | -
PhAL: L-Phenylalanine ammonia-lyase | L-phenylalanine <=> trans-Cinnamate + Ammonium | cytoplasm | - | WP_002895420.1 or KPNIH20_RS25245 | -
DDPA: 3-deoxy-D-arabino-heptulosonate 7-phosphate synthetase | D-Erythrose 4-phosphate + H2O + Phosphoenolpyruvate => 2-Dehydro-3-deoxy-D-arabino-heptonate 7-phosphate + phosphate | cytoplasm | 4.1.2.15 | unknown gene and (KPNIH20_RS05145 or KPNIH20_RS13230 or KPNIH20_RS25105) and unknown gene | -
DHQS: 3-dehydroquinate synthase | 2-Dehydro-3-deoxy-D-arabino-heptonate 7-phosphate => 3-Dehydroquinate + phosphate | cytoplasm | 4.2.3.4 | WP_002920264.1 or KPNIH20_RS17620 | -
DHQTi: 3-dehydroquinate dehydratase, irreversible | 3-Dehydroquinate => 3-Dehydroshikimate + H2O | cytoplasm | 4.2.1.10 | KPNIH20_RS20240 or KPNIH20_RS21215 or WP_002918732.1 | -
SHK3Dr: shikimate dehydrogenase | 3-Dehydroshikimate + H+ + NADPH <=> NADP+ + Shikimate | cytoplasm | 1.1.1.25 | KPNIH20_RS23375 or KPNIH20_RS13415 or KPNIH20_RS02510 or KPNIH20_RS20230 or WP_002891619.1 or WP_002908801.1 or WP_002884583.1 or KPNIH20_RS10135 or WP_002919126.1 or WP_002888460.1 | -
SHKK: shikimate kinase | ATP + Shikimate => ADP + H+ + Shikimate 5-phosphate | cytoplasm | 2.7.1.71 | 1128954.3.1992_1.peg or 1128954.3.864_3.peg | -
PSCVT: 3-phosphoshikimate 1-carboxyvinyltransferase | Phosphoenolpyruvate + Shikimate 5-phosphate <=> 5-O-(1-Carboxyvinyl)-3-phosphoshikimate + phosphate | cytoplasm | 2.5.1.19 | 1128954.3.4517_6.peg | -
CHORS: chorismate synthase | 5-O-(1-Carboxyvinyl)-3-phosphoshikimate => chorismate + phosphate | cytoplasm | 4.2.3.5 | 1128954.3.223_9.peg | -
CHORM: chorismate mutase | chorismate => Prephenate | cytoplasm | 5.4.99.5 | 1128954.3.4613_10_13.peg or 1128954.3.4615_10_23.peg | -
QUI5OR: Quinate:NAD+ 5-oxidoreductase | NAD+ + Quinate <=> 3-Dehydroquinate + H+ + NADH | cytoplasm | - | WP_002907558.1 | -
MELTOX: Melilotate 3-monooxygenase | H+ + Melilotate + NADH + O2 => 3-(2,3-Dihydroxyphenyl)propanoate + H2O + NAD+ | cytoplasm | 1.14.13.4 | KPNIH20_RS13445 | -
QUIDH: Quinate:pyrroloquinoline-quinone 5-oxidoreductase | Pyrroloquinoline-quinone + Quinate => 3-Dehydroquinate + Reduced pyrroloquinoline-quinone | cytoplasm | 1.1.99.25 | KPNIH20_RS11405 | -
r0545: Phenylacetaldehyde:NAD+ Oxidoreductase Phenylalanine Metabolism Styrene Degradation | H2O + NAD+ + phenylacetaldehyde => 2 H+ + NADH + phenylacetate | cytoplasm | 1.2.1.5 | KPNIH20_RS13850 or WP_004151587.1 | -
PACCOAL: Phenylacetate Coenzyme A Ligase | ATP + CoA + phenylacetate => AMP + phenylacetyl-CoA(4-) + Diphosphate | cytoplasm | 6.2.1.30 | KPNIH20_RS13925 | -

Genes: KPNIH20_RS13445, 1128954.3.1531_14.peg, 1128954.3.4613_10_13.peg, 1128954.3.4615_10_23.peg, 1128954.3.223_9.peg, KPNIH20_RS05145, KPNIH20_RS13230, KPNIH20_RS25105, KPNIH20_RS13450, WP_002920264.1, KPNIH20_RS17620, KPNIH20_RS20240, KPNIH20_RS21215, WP_002918732.1, KPNIH20_RS13455, KPNIH20_RS18880, KPNIH20_RS13470, WP_004151836.1, WP_004174227.1, KPNIH20_RS21985, 1128954.3.1004_21.peg, 1128954.3.1556_21.peg, 1128954.3.2818_16.peg, 1128954.3.2822_21.peg, 1128954.3.3286_21.peg, 1128954.3.3540_16.peg, 1128954.3.4498_21.peg, 1128954.3.5338_20.peg, 1128954.3.644_21.peg, 1128954.3.645_21.peg, 1128954.3.753_21.peg, 1128954.3.771_21.peg, KPNIH20_RS13460, WP_002908598.1, KPNIH20_RS13925, WP_004151857.1, KPNIH20_RS09205, WP_004151843.1, KPNIH20_RS13405, 1128954.3.4517_6.peg, WP_002895420.1, KPNIH20_RS25245, WP_002907558.1, KPNIH20_RS11405, KPNIH20_RS23375, KPNIH20_RS13415, KPNIH20_RS02510, KPNIH20_RS20230, WP_002891619.1, WP_002908801.1, WP_002884583.1, KPNIH20_RS10135, WP_002919126.1, WP_002888460.1, 1128954.3.1992_1.peg, 1128954.3.864_3.peg, KPNIH20_RS13850, WP_004151587.1